A KEGG organism pathway
Organism: Francisella tularensis subsp. holarctica FTT_1 (Prokaryotes > Bacteria > other Gammaproteobacteria > Francisella)
Genes are placed on KEGG's reference pathway by orthology. The organism may not use every step.

Reaction sequence 1 (genes listed for only part of it):
Step 1: D-Glucose 1-phosphate => dTDP-glucose. dTTP + D-Glucose 1-phosphate <=> Diphosphate + dTDP-glucose (R02328, EC 2.7.7.24). Catalysed by glucose-1-phosphate thymidylyltransferase: rfbA (DA46_78).
Step 2: dTDP-glucose => dTDP-4-oxo-6-deoxy-D-glucose. dTDP-glucose <=> dTDP-4-oxo-6-deoxy-D-glucose + H2O (R06513, EC 4.2.1.46). Catalysed by dTDP-glucose 4,6-dehydratase: rfbB (DA46_77).
Step 3: dTDP-4-oxo-6-deoxy-D-glucose => dTDP-4-dehydro-beta-L-rhamnose. Reaction R06514. No gene is listed for this step.
Step 4: dTDP-4-dehydro-beta-L-rhamnose => dTDP-L-rhamnose. Reaction R02777. No gene is listed for this step.

Further reactions:
D-Glucose 1-phosphate <=> D-Glucose 6-phosphate (R08639, EC 5.4.2.2). Catalysed by phosphoglucomutase: DA46_211.
1D-myo-Inositol 3-phosphate => myo-Inositol. 1D-myo-Inositol 3-phosphate + H2O <=> myo-Inositol + Orthophosphate (R01187, EC 3.1.3.25). Catalysed by myo-inositol-1(or 4)-monophosphatase: DA46_1657.
D-Glucose => D-Glucose 6-phosphate. ATP + D-Glucose <=> ADP + D-Glucose 6-phosphate (R00299, EC 2.7.1.2). Catalysed by glucokinase: glk (DA46_302); glucokinase: DA46_1221, DA46_1496.

Compounds on the reference map, across all species:
D-Glucose; D-Glucose 6-phosphate; D-Glucose 1-phosphate; myo-Inositol; Streptomycin; dTDP-4-dehydro-beta-L-rhamnose; 2,4,6/3,5-Pentahydroxycyclohexanone; dTDP-glucose; Streptidine 6-phosphate; Streptomycin 6-phosphate; 1-Amino-1-deoxy-scyllo-inositol; Dihydrostreptomycin 6-phosphate; 1-Amino-1-deoxy-scyllo-inositol 4-phosphate; 1-Guanidino-1-deoxy-scyllo-inositol 4-phosphate; 1D-1-Guanidino-3-amino-1,3-dideoxy-scyllo-inositol; dTDP-L-rhamnose; dTDP-L-dihydrostreptose; 1D-myo-Inositol 3-phosphate; 1-Guanidino-1-deoxy-scyllo-inositol; 1D-1-Guanidino-1-deoxy-3-dehydro-scyllo-inositol; O-(1->4)-alpha-L-Dihydrostreptosyl-streptidine 6-phosphate; NDP-N-methyl-L-glucosamine; N1-Amidinostreptamine 6-phosphate; dTDP-4-oxo-6-deoxy-D-glucose

Name of this pathway: Streptomycin biosynthesis - Francisella tularensis subsp. holarctica FTT_1
KEGG pathway ftc00521
Class: Metabolism > Biosynthesis of other secondary metabolites

Streptomycin is an aminocyclitol-aminoglycoside antibiotic produced by Streptomyces griseus. Streptomycin consists of aminocyclitol (streptidine), 6-deoxyhexose (streptose), and N-methyl-L-glucosamine moieties, which are formed by independent biosynthetic pathways. All of the moieties are derived from D-glucose. The streptidine moiety is synthesized via myo-inositol, which is then oxidized at C-1 and transaminated to give scyllo-inosamine. After phosphorylation, the compound is transamidinated by arginine. The same procedure is repeated at the C-3 position. The streptose moiety is made from D-glucose via a dTDP-glucose pathway. The exact biosynthetic route for the N-methyl-L-glucosamine moiety is unknown, though the biosynthetic gene cluster have been proposed.

Related pathways:
Polyketide sugar unit biosynthesis
